2702.463 (emmamglass/bacterialvaginosis_interactions): genome-scale metabolic model of Gardnerella vaginalis
File 2702.463.sbml in the GitHub repository emmamglass/bacterialvaginosis_interactions.

The model has 789 reactions, 869 metabolites and 409 genes. Metabolites by compartment: cytosol 797, extracellular 72.
The model file names no subsystems; reactions are grouped by the subsystem or pathway that their identifiers have in BiGG, VMH, KEGG or MetaCyc, so a group may be only a fragment of its pathway.

Subsystems (reactions, genes):
- Reactions with no subsystem: 91, 50
- Exchange and demand reactions: 73, 0
- Transport: 65, 0
- Purine metabolism: 61, 54
- Pyrimidine metabolism: 34, 32
- Fatty acid biosynthesis: 33, 7
- Metabolism of xenobiotics by cytochrome P450: 20, 2
- Glycolysis / Gluconeogenesis: 18, 30
- Pentose phosphate pathway: 16, 24
- Cysteine and methionine metabolism: 15, 16
- Phenylalanine, tyrosine and tryptophan biosynthesis: 15, 12
- One carbon pool by folate: 14, 9
- Galactose metabolism: 14, 16
- Arginine and proline metabolism: 13, 10
- Amino sugar and nucleotide sugar metabolism: 12, 12
- Glycine, serine and threonine metabolism: 11, 12
- Pantothenate and CoA biosynthesis: 11, 6
- Biosynthesis of unsaturated fatty acids: 11, 3
- Alanine, aspartate and glutamate metabolism: 10, 14
- Nicotinate and nicotinamide metabolism: 9, 11
- Terpenoid backbone biosynthesis: 9, 6
- Pentose and glucuronate interconversions: 8, 8
- Fructose and mannose metabolism: 8, 8
- Starch and sucrose metabolism: 8, 15
- Peptidoglycan biosynthesis: 8, 6
- Folate biosynthesis: 8, 5
- Porphyrin and chlorophyll metabolism: 8, 9
- Glycerolipid metabolism: 7, 8
- Thiamine metabolism: 7, 6
- Ubiquinone and other terpenoid-quinone biosynthesis: 7, 4
- Sphingolipid metabolism: 7, 8
- Glycerophospholipid metabolism: 7, 6
- Phenylalanine metabolism: 6, 8
- Drug metabolism - other enzymes: 6, 5
- Streptomycin biosynthesis: 6, 10
- Tyrosine metabolism: 5, 5
- Propanoate metabolism: 5, 6
- Aminobenzoate degradation: 4, 3
- Valine, leucine and isoleucine degradation: 4, 3
- Selenocompound metabolism: 4, 11
- Pyruvate metabolism: 4, 4
- Riboflavin metabolism: 4, 3
- Drug metabolism - cytochrome P450: 4, 2
- Primary bile acid biosynthesis: 4, 1
- Lysine biosynthesis: 3, 5
- Carbon fixation in photosynthetic organisms: 3, 5
- Vitamin B6 metabolism: 3, 2
- Taurine and hypotaurine metabolism: 3, 2
- Glyoxylate and dicarboxylate metabolism: 3, 4
- D-Glutamine and D-glutamate metabolism: 3, 4
- Nitrogen metabolism: 3, 5
- Chloroalkane and chloroalkene degradation: 3, 3
- Valine, leucine and isoleucine biosynthesis: 3, 3
- Tryptophan metabolism: 2, 2
- Citrate cycle (TCA cycle): 2, 3
- Inositol phosphate metabolism: 2, 1
- D-Alanine metabolism: 2, 5
- Fatty Acid Degradation: 2, 3
- Fatty acid elongation: 2, 2
- Glutathione metabolism: 2, 1
- molybdenum cofactor biosynthesis: 2, 3
- Biotin metabolism: 2, 2
- Aminoacyl-tRNA biosynthesis: 2, 2
- Naphthalene degradation: 2, 2
- Butanoate metabolism: 2, 2
- Sulfur metabolism: 2, 1
- Methane metabolism: 2, 2
- Cyanoamino acid metabolism: 2, 1
- hypotaurine degradation: 2, 0
- Carotenoid biosynthesis: 2, 0
- pyoverdine I biosynthesis: 2, 0
- fructoselysine and psicoselysine degradation: 2, 0
- Styrene degradation: 1, 1
- superpathway of seleno-compound metabolism: 1, 2
- enterobacterial common antigen biosynthesis: 1, 1
- Biosynthesis of ansamycins: 1, 2
- Chlorocyclohexane and chlorobenzene degradation: 1, 1
- Ascorbate and aldarate metabolism: 1, 1
- Steroid hormone biosynthesis: 1, 1
- Limonene and pinene degradation: 1, 1
- Caprolactam degradation: 1, 1
- Glycosphingolipid biosynthesis - ganglio series: 1, 4
- lactose degradation II: 1, 4
- ribose phosphorylation: 1, 1
- phenazine-1-carboxylate biosynthesis: 1, 1
- glycerol degradation V: 1, 1
- Synthesis and degradation of ketone bodies: 1, 1
- S-methyl-5'-thioadenosine degradation III: 1, 1
- cyanate degradation: 1, 1
- Butirosin and neomycin biosynthesis: 1, 1
- Histidine metabolism: 1, 1
- Phenylpropanoid biosynthesis: 1, 1
- Retinol metabolism: 1, 1
- assimilatory sulfate reduction II: 1, 0
- beta-Alanine metabolism: 1, 0
- adenine salvage: 1, 0
- poly(ribitol phosphate) wall teichoic acid biosynthesis I (B. subtilis): 1, 0
- L-methionine biosynthesis IV (archaea): 1, 0
- L-proline biosynthesis II (from arginine): 1, 0
- ajugose biosynthesis I (galactinol-dependent): 1, 0
- hydrogen production I: 1, 0
- iron reduction and absorption: 1, 0

Biomass reaction Biomass Reaction: 0.4 Protein biosynthesis + 0.15 RNA transcription + 0.05 DNA replication + 0.05 Lipid + 0.2 Cell Wall polymer + 0.2 Cofactor Pool + 20 H2O + 20 ATP => Biomass + 20 ADP + 20 Phosphate